Pathway: Sulfur cycle - Pseudomonas sp. SGAir0191
KEGG pathway pssg01320
Organism: Pseudomonas sp. SGAir0191
Derived from the reference map by orthology, which does not show that the pathway is active here.
Only part of this genome's gene assignments is listed here.
Class: Pathway map

## Reactions
- Sulfate => Adenylyl sulfate. ATP + Sulfate <=> Diphosphate + Adenylyl sulfate (R00529, EC 2.7.7.4). Catalysed by sulfate adenylyltransferase subunit 2: cysD (CWR53_04510).
